Transport, Outer Membrane in an organism or community that the file does not name
Subsystem of 8209 (SBRG/Pseudomonas_putida_GEMs), a genome-scale metabolic model of an organism or community that the file does not name. It holds 156 reactions and 29 genes.
The model file names no subsystems; reactions are grouped by the subsystem or pathway that their identifiers have in BiGG, VMH, KEGG or MetaCyc, so a group may be only a fragment of its pathway.

1. 1 3 Diaminopropane transport via diffusion extracellular to periplasm (13DAMPPtex)
   1 3 Diaminopropane [extracellular space] ⇌ 1 3 Diaminopropane [compartment p]

2. 2 5 diketo D gluconate transport via diffusion extracellular to periplasm (25DKGLCNtex)
   2,5-diketo-D-gluconate [extracellular space] ⇌ 2,5-diketo-D-gluconate [compartment p]

3. ketogluconate transport via diffusion extracellular to periplasm (2DHGLCNtex)
   2-Dehydro-D-gluconate [extracellular space] ⇌ 2-Dehydro-D-gluconate [compartment p]

4. DHCINM transport via diffusion extracellular to periplasm (34DHCINMtex)
   3,4-Dihydroxy-trans-cinnamate [extracellular space] ⇌ 3,4-Dihydroxy-trans-cinnamate [compartment p]

5. 3 4 Dihydroxy L phenylalanine transport (34DHPHEtex)
   3,4-Dihydroxy-L-phenylalanine [extracellular space] ⇌ 3,4-Dihydroxy-L-phenylalanine [compartment p]

6. 3 methylbutanoic acid transport via diffusion extracellular to periplasm (3MBtex)
   3-Methylbutanoic acid [extracellular space] ⇌ 3-Methylbutanoic acid [compartment p]

7. Protocatechuate outher membrane transport (3_4DHBZt2)
   3,4-Dihydroxybenzoate [extracellular space] ⇌ 3,4-Dihydroxybenzoate [compartment p]
   Genes: PP_1382

8. 4 Hydroxybenzoate transport extracellular (4HBZtex)
   4-Hydroxybenzoate [extracellular space] ⇌ 4-Hydroxybenzoate [compartment p]
   Genes: PP_1383

9. cis 4 hydroxy L proline transport extracellular (4HPRODCtex)
   Cis 4 Hydroxy D proline [extracellular space] ⇌ Cis 4 Hydroxy D proline [compartment p]

10. trans 4 hydroxy L proline transport extracellular (4HPROLTtex)
   Trans 4 Hydroxy L proline [extracellular space] ⇌ Trans 4 Hydroxy L proline [compartment p]

11. D amino valeric acid transport via diffusion extracellular to periplasm (5APTNtex)
   5-Aminopentanoate [extracellular space] ⇌ 5-Aminopentanoate [compartment p]

12. L oxoproline transport via diffusion extracellular (5OXPROtex)
   5-Oxoproline [extracellular space] ⇌ 5-Oxoproline [compartment p]

13. 6 acetylthiohexanoic acid transport via diffusion extracellular to periplasm (6ATHAtexi)
   6 acetylthiohexanoic acid [extracellular space] → 6 acetylthiohexanoic acid [compartment p]
   Genes: PP_1689

14. acetoin transpor external (ACTNtex)
   R Acetoin [extracellular space] ⇌ R Acetoin [compartment p]

15. adenosine transport via diffusion extracellular to periplasm (ADNtex)
   Adenosine [extracellular space] ⇌ Adenosine [compartment p]
   Genes: PP_4291 or PP_4293

16. copper Ag transport via diffusion extracellular to periplasm (AGtex)
   Silver [extracellular space] ⇌ Silver [compartment p]

17. L Alaninylhistidine transport via diffusion extracellular to periplasm (ALAHIStex)
   L alaninylhistidine [extracellular space] ⇌ L alaninylhistidine [compartment p]
   Genes: PP_0883

18. L Alaninylleucine transport via diffusion extracellular to periplasm (ALALEUtex)
   L alaninylleucine [extracellular space] ⇌ L alaninylleucine [compartment p]
   Genes: PP_0883

19. L Alaninylthreonine transport via diffusion extracellular to periplasm (ALATHRtex)
   L alaninylthreonine [extracellular space] ⇌ L alaninylthreonine [compartment p]
   Genes: PP_0883

20. L Alaninyltryptophan transport via diffusion extracellular to periplasm (ALATRPtex)
   L alaninyltryptophan [extracellular space] ⇌ L alaninyltryptophan [compartment p]
   Genes: PP_0883

21. Ampicilin transport extracellular (APCtex)
   Ampicillin [extracellular space] ⇌ Ampicillin [compartment p]

22. aerobactin secretion to extracellular (ARBTNtex)
   Aerobactin minus Fe3 [compartment p] + H+ [compartment p] → Aerobactin minus Fe3 [extracellular space] + H+ [cytosol]

23. Arsenate transporter extracellular to periplasm (ASO4tex)
   Arsenate [extracellular space] ⇌ Arsenate [compartment p]

24. beta alanyl L alanine transport via diffusion extracellular to periplasm (BALAALAtex)
   Beta alanylL alanine [extracellular space] ⇌ Beta alanylL alanine [compartment p]
   Genes: PP_0883

25. beta alanyl beta alanine transport via diffusion extracellular to periplasm (BALABALAtex)
   Beta alanyl beta alanine [extracellular space] ⇌ Beta alanyl beta alanine [compartment p]
   Genes: PP_0883

26. beta alanyl L glycine transport via diffusion extracellular to periplasm (BALAGLYtex)
   Beta alanylL glycine [extracellular space] ⇌ Beta alanylL glycine [compartment p]
   Genes: PP_0883

27. L Histidinylglycine transport via diffusion extracellular to periplasm (BALALEUtex)
   Beta alanylL leucine [extracellular space] ⇌ Beta alanylL leucine [compartment p]
   Genes: PP_0883

28. biliverdin transport via diffusion extracellular to periplasm (BILIVERDtex)
   Biliverdin cytosol [extracellular space] ⇌ Biliverdin cytosol [compartment p]

29. beta Alaninamide transport via diffusion extracellular to periplasm (BLAMDtex)
   Beta Alaninamide [extracellular space] ⇌ Beta Alaninamide [compartment p]
   Genes: PP_0883

30. butanediol transporter external (BTDDtex)
   R R 2 3 Butanediol [extracellular space] ⇌ R R 2 3 Butanediol [compartment p]

31. L Carnosine transport via diffusion extracellular to periplasm (CARNtex)
   L-Carnosine [extracellular space] ⇌ L-Carnosine [compartment p]
   Genes: PP_0883

32. catechol transport via diffusion extracellular to periplasm (CATECHOLtex)
   Catechol [extracellular space] ⇌ Catechol [compartment p]

33. Cellulose export system (CELLex)
   Cellulose (n=4 repeating units) [compartment p] → Cellulose (n=4 repeating units) [extracellular space]

34. Chorismate transport via diffusion extracellular to periplasm (CHORtex)
   Chorismate [extracellular space] ⇌ Chorismate [compartment p]

35. Cinnamic acid transport diffusion extra organism (CINNMtex)
   Trans-Cinnamate [extracellular space] ⇌ Trans-Cinnamate [compartment p]

36. Chloramphenicol transport via TolC system (CMtpp)
   Chloramphenicol [compartment p] + H+ [compartment p] → Chloramphenicol [extracellular space] + H+ [cytosol]
   Genes: (PP_1386 and PP_1385 and PP_1384) or (PP_0958 and PP_0959 and PP_0960)

37. conyferyl alcohol transport via diffusion extracellular to periplasm (CONFRLtex)
   Coniferol [extracellular space] ⇌ Coniferol [compartment p]

38. Creatine transport via diffusion extracellular to periplasm (CREATtex)
   Creatine cytosol [extracellular space] ⇌ Creatine cytosol [compartment p]

39. cromite transport via diffusion extracellular to periplasm (CRO2tex)
   Chromite [extracellular space] ⇌ Chromite [compartment p]

40. cromate transport via diffusion extracellular to periplasm (CRO4tex)
   Chromate [extracellular space] ⇌ Chromate [compartment p]

41. Creatinine transport via diffusion extracellular to periplasm (CRTNtex)
   Creatinine [extracellular space] ⇌ Creatinine [compartment p]

42. cupper transport via ton system extracellular (CU2tonex)
   Copper [extracellular space] + H+ [compartment p] → Copper [compartment p] + H+ [cytosol]
   Genes: PP_4838 and PP_5306 and PP_5307 and PP_5308

43. D arginine transport via diffusion extracellular to periplasm (DARGtex)
   D-Arginine [extracellular space] ⇌ D-Arginine [compartment p]

44. D asparagine transport via diffusion extracellular to periplasm (DASNtex)
   D Asparagine [extracellular space] ⇌ D Asparagine [compartment p]

45. Fatty acid dodecanoate transport via facilitated irreversible diffusion extracellular to periplasm (DDCAtexi)
   Dodecanoate (n-C12:0) [extracellular space] → Dodecanoate (n-C12:0) [compartment p]
   Genes: PP_1689

46. 1 4 Diguanidinobutane transport via diffusion extracellular to periplasm (DGUDBUTNtex)
   1 4 Diguanidinobutane [extracellular space] ⇌ 1 4 Diguanidinobutane [compartment p]

47. D leucine transport via diffusion extracellular to periplasm (DLEUtex)
   D Leucine [extracellular space] ⇌ D Leucine [compartment p]

48. D lysine transport via diffusion extracellular to periplasm (DLYStex)
   D-Lysine [extracellular space] ⇌ D-Lysine [compartment p]
   Genes: PP_1206

49. Dimethylglycine transport via diffusion extracellular to periplasm (DMGLYtex)
   N,N-Dimethylglycine [extracellular space] ⇌ N,N-Dimethylglycine [compartment p]

50. D ornithine transport via diffusion extracellular to periplasm (DORNtex)
   D-Ornithine [extracellular space] ⇌ D-Ornithine [compartment p]

51. D phenylalanine transport via diffusion extracellular to periplasm (DPHEtex)
   D-phenylalanine [extracellular space] ⇌ D-phenylalanine [compartment p]

52. D proline transport via diffusion extracellular to periplasm (DPROtex)
   D-Proline [extracellular space] ⇌ D-Proline [compartment p]

53. D tyrosine transport via diffusion extracellular to periplasm (DTYRtex)
   D Tyrosine [extracellular space] ⇌ D Tyrosine [compartment p]

54. D valine transport via diffusion extracellular to periplasm (DVALtex)
   D Valine [extracellular space] ⇌ D Valine [compartment p]

55. L ectoine transport via diffusion extracellular to periplasm (ECTOtex)
   L Ectoine [extracellular space] ⇌ L Ectoine [compartment p]

56. ferric dicitrate transport via ton system extracellular (FE3DCITtonex)
   Fe(III)dicitrate [extracellular space] + H+ [compartment p] → Fe(III)dicitrate [compartment p] + H+ [cytosol]
   Genes: (PP_4613 and PP_5306 and PP_5307 and PP_5308) or (PP_0867 and PP_5306 and PP_5307 and PP_5308)

57. ferrichrome transport via ton system extracellular (FECRMtonex)
   Ferrichrome [extracellular space] + H+ [compartment p] → Ferrichrome [compartment p] + H+ [cytosol]
   Genes: PP_0350 and PP_5306 and PP_5307 and PP_5308

58. Fe enterobactin transport via ton system extracellular (FEENTERtonex)
   Fe-enterobactin [extracellular space] + H+ [compartment p] → Fe-enterobactin [compartment p] + H+ [cytosol]
   Genes: PP_2242 and PP_5306 and PP_5307 and PP_5308

59. ferroxamine transport via ton system extracellular (FEOXAMtonex)
   Generic ferrioxamine-Fe-III [extracellular space] + H+ [compartment p] → Generic ferrioxamine-Fe-III [compartment p] + H+ [cytosol]
   Genes: PP_0160 and PP_5306 and PP_5307 and PP_5308

60. ferulate transport via diffusion extracellular to periplasm (FERtex)
   Ferulate [extracellular space] ⇌ Ferulate [compartment p]

61. glutarate transport via diffusion extracellular to periplasm (GLUTARtex)
   Glutarate [extracellular space] ⇌ Glutarate [compartment p]

62. Glycol transport difusion (GLYCOLtex)
   Glycol [extracellular space] ⇌ Glycol [compartment p]

63. L Glycinylglutamine transport via diffusion extracellular to periplasm (GLYGLNtex)
   L glycinylglutamine [extracellular space] ⇌ L glycinylglutamine [compartment p]
   Genes: PP_0883

64. L Histidinylglycine transport via diffusion extracellular to periplasm (GLYGLUtex)
   L glycinylglutamate [extracellular space] ⇌ L glycinylglutamate [compartment p]
   Genes: PP_0883

65. L Glycinylglycine transport via diffusion extracellular to periplasm (GLYGLYtex)
   Glycylglycine [extracellular space] ⇌ Glycylglycine [compartment p]
   Genes: PP_0883

66. L Glycinylmethionine transport via diffusion extracellular to periplasm (GLYMETtex)
   L Glycinylmethionine [extracellular space] ⇌ L Glycinylmethionine [compartment p]
   Genes: PP_0883

67. L GlyPhe transport via diffusion extracellular to periplasm (GLYPHEtex)
   Glycylphenylalanine [extracellular space] ⇌ Glycylphenylalanine [compartment p]
   Genes: PP_0883

68. L Glycinylserine transport via diffusion extracellular to periplasm (GLYSERtex)
   L glycinylserine [extracellular space] ⇌ L glycinylserine [compartment p]
   Genes: PP_0883

69. Guanine transport via diffusion extracellular to periplasm (GUAtex)
   Guanine [extracellular space] ⇌ Guanine [compartment p]
   Genes: PP_4291 or PP_4293

70. Guanidinoacetate transport via diffusion extracellular to periplasm (GUDACtex)
   Guanidinoacetate [extracellular space] ⇌ Guanidinoacetate [compartment p]

71. Guanidinovaleric acid transport via diffusion extracellular to periplasm (GUDPTNtex)
   Delta Guanidinovaleric acid [extracellular space] ⇌ Delta Guanidinovaleric acid [compartment p]

72. S 3 Hydroxyacetylthio acid transport diffusion C40 extracellularperiplasm (HAT40tex)
   3 Hydroxy 4 acetylthiobutanoic acid [compartment p] ⇌ 3 Hydroxy 4 acetylthiobutanoic acid [extracellular space]

73. Homocysteine transport extracellular (HCYStex)
   L-Homocysteine [extracellular space] ⇌ L-Homocysteine [compartment p]

74. Hexadecanoate transport via facilitated irreversible diffusion extracellular to periplasm (HDCAtexi)
   Hexadecanoate (n-C16:0) [extracellular space] → Hexadecanoate (n-C16:0) [compartment p]
   Genes: PP_1689

75. Hexadecenoate transport via facilitated irreversible diffusion extracellular to periplasm (HDCEAtexi)
   Hexadecenoate (n-C16:1) [extracellular space] → Hexadecenoate (n-C16:1) [compartment p]
   Genes: PP_1689

76. Homogentisate transport via diffusion extracellular to periplasm (HGENTIStex)
   Homogentisate [extracellular space] ⇌ Homogentisate [compartment p]

77. L Histidinylglycine transport via diffusion extracellular to periplasm (HISGLYtex)
   L histidinylglycine [extracellular space] ⇌ L histidinylglycine [compartment p]
   Genes: PP_0883

78. L Histidinylhistidine transport via diffusion extracellular to periplasm (HISHIStex)
   L histidinylhistidine [extracellular space] ⇌ L histidinylhistidine [compartment p]
   Genes: PP_0883

79. heptanoate transport via diffusion extracellular to periplasm (HPAtexi)
   Heptanoate [extracellular space] → Heptanoate [compartment p]
   Genes: PP_1689

80. indole 3 acetate transport exterior (IND3ACtex)
   Indole 3 acetate [compartment p] ⇌ Indole 3 acetate [extracellular space]

81. inosine transport via diffusion extracellular to periplasm (INStex)
   Inosine [extracellular space] ⇌ Inosine [compartment p]
   Genes: PP_4291 or PP_4293

82. leucylleucine transport via diffusion extracellular to periplasm (LEULEUtex)
   Leucylleucine [extracellular space] ⇌ Leucylleucine [compartment p]
   Genes: PP_0883

83. Linoleic acid n C182 transport periplasm (LNLCtexi)
   Linoleic acid (all cis C18:2) n-6 [extracellular space] → Linoleic acid (all cis C18:2) n-6 [compartment p]
   Genes: PP_1689

84. cytosine transport in via diffusion (MCSNtex)
   5-Methylcytosine [extracellular space] ⇌ 5-Methylcytosine [compartment p]

85. m xylene outer membrane porin transport (M_Xylt1)
   M-Xylene [extracellular space] ⇌ M-Xylene [compartment p]

86. Carbamoylputrescine transport via diffusion extracellular to periplasm (NCBMPTStex)
   N-Carbamoylputrescine [extracellular space] ⇌ N-Carbamoylputrescine [compartment p]

87. nonanoate transport via diffusion extracellular to periplasm (NONAtexi)
   Nonanoate [extracellular space] → Nonanoate [compartment p]
   Genes: PP_1689

88. oxo arginine transport via diffusion extracellular to periplasm (OARGtex)
   2-Oxoarginine [extracellular space] ⇌ 2-Oxoarginine [compartment p]

89. Octadecanoate transport via facilitated irreversible diffusion extracellular to periplasm (OCDCAtexi)
   Octadecanoate (n-C18:0) [extracellular space] → Octadecanoate (n-C18:0) [compartment p]
   Genes: PP_1689

90. Octadecenoate n C181 transport via facilitated irreversible diffusion extracellular to periplasm (OCDCEAtexi)
   Octadecenoate (n-C18:1) [extracellular space] → Octadecenoate (n-C18:1) [compartment p]
   Genes: PP_1689

91. OxalateFormate antiporter extracellular to periplasm (OXFOtex)
   Oxalate [extracellular space] ⇌ Oxalate [compartment p]

92. o xylene outer membrane porin transport (O_Xylt1)
   O methyltoluene [extracellular space] ⇌ O methyltoluene [compartment p]

93. Lead Pb2 transport via diffusion extracellular to periplasm (PB2tex)
   Pb2 [extracellular space] ⇌ Pb2 [compartment p]

94. Phenylethanol transport difusion (PEALtex)
   Phenylethyl alcohol [extracellular space] ⇌ Phenylethyl alcohol [compartment p]

95. 1 Phenyldecanoic acid transport via diffusion extracellular to periplasm (PHEDCAtexi)
   10 Phenyldecanoic acid [extracellular space] → 10 Phenyldecanoic acid [compartment p]
   Genes: PP_1689

96. 7 Phenylheptanoic acid transport via diffusion extracellular to periplasm (PHEHPAtexi)
   7 Phenylheptanoic acid [extracellular space] → 7 Phenylheptanoic acid [compartment p]
   Genes: PP_1689

97. 6 Phenylhexanoic transport via diffusion extracellular to periplasm (PHEHXAtexi)
   6 Phenylhexanoic acid [extracellular space] → 6 Phenylhexanoic acid [compartment p]
   Genes: PP_1689

98. 9 Phenylnonanoic acid transport via diffusion extracellular to periplasm (PHENONAtexi)
   9 Phenylnonanoic acid [extracellular space] → 9 Phenylnonanoic acid [compartment p]
   Genes: PP_1689

99. 8 Phenyloctanoic acid transport via diffusion extracellular to periplasm (PHEOCTAtexi)
   8 Phenyloctanoic acid [extracellular space] → 8 Phenyloctanoic acid [compartment p]
   Genes: PP_1689

100. 5 Phenylvaleric acid transport via diffusion extracellular to periplasm (PHEPTtexi)
   5 phenylvaleric acid [extracellular space] → 5 phenylvaleric acid [compartment p]
   Genes: PP_1689

101. Phenyl pyruvate transport ex pp (PHPYRtex)
   Phenylpyruvate [extracellular space] ⇌ Phenylpyruvate [compartment p]

102. pentanoate transport via diffusion extracellular to periplasm (PTAtex)
   Pentanoate [extracellular space] ⇌ Pentanoate [compartment p]

103. 6E Octadec 6 enoic acid transport via facilitated irreversible diffusion extracellular to periplasm (PTSLAtexi)
   Petroselaidic acid [extracellular space] → Petroselaidic acid [compartment p]
   Genes: PP_1689

104. p xylene outer membrane porin transport (P_Xylt1)
   P-methyltoluene [extracellular space] ⇌ P-methyltoluene [compartment p]

105. R 3 Hydroxy acid transport diffusion C100 extracellular to periplasm (RHA100tex)
   3 hydroxydecanoic acid [compartment p] ⇌ 3 hydroxydecanoic acid [extracellular space]

106. R 3 Hydroxy acid transport diffusion C101 extracellular to periplasm (RHA101tex)
   3 Hydroxy 4Z decenic acid [compartment p] ⇌ 3 Hydroxy 4Z decenic acid [extracellular space]

107. R 3 Hydroxy acid transport diffusion C120 extracellular to periplasm (RHA120tex)
   3 Hydroxydodecanoic acid [compartment p] ⇌ 3 Hydroxydodecanoic acid [extracellular space]

108. R 3 Hydroxy acid transport diffusion C121d6 extracellular to periplasm (RHA121d6tex)
   3 Hydroxydodecanoic 6 en acid [compartment p] ⇌ 3 Hydroxydodecanoic 6 en acid [extracellular space]

109. R 3 Hydroxy acid transport diffusion C121 extracellularperiplasm (RHA121tex)
   3 Hydroxydodecanoic 5 en acid [compartment p] ⇌ 3 Hydroxydodecanoic 5 en acid [extracellular space]

110. R 3 Hydroxy acid transport diffusion C140 extracellularperiplasm (RHA140tex)
   3 Hydroxytetradecanoic acid [compartment p] ⇌ 3 Hydroxytetradecanoic acid [extracellular space]

111. R 3 Hydroxy acid transport diffusion C141d5 extracellularperiplasm (RHA141d5tex)
   3 hydroxy 5Z tetradecenic acid [compartment p] ⇌ 3 hydroxy 5Z tetradecenic acid [extracellular space]

112. R 3 Hydroxy acid transport diffusion C141 extracellularperiplasm (RHA141tex)
   3 hydroxy cis myristol 7 en [compartment p] ⇌ 3 hydroxy cis myristol 7 en [extracellular space]

113. R 3 Hydroxy acid transport diffusion C142 extracellularperiplasm (RHA142tex)
   3 hydroxy 5Z 8Z tetradecedienic acid [compartment p] ⇌ 3 hydroxy 5Z 8Z tetradecedienic acid [extracellular space]

114. R 3 Hydroxy acid transport diffusion C160 extracellularperiplasm (RHA160tex)
   3 Hydroxyhexadecanoic acid [compartment p] ⇌ 3 Hydroxyhexadecanoic acid [extracellular space]

115. R 3 Hydroxy acid transport diffusion C40 extracellular to periplasm (RHA40tex)
   (R)-3-Hydroxybutanoate [compartment p] ⇌ (R)-3-Hydroxybutanoate [extracellular space]

116. R 3 Hydroxy acid transport diffusion C50 extracellular to periplasm (RHA50tex)
   3 Hydroxypentanoic acid [compartment p] ⇌ 3 Hydroxypentanoic acid [extracellular space]

117. R 3 Hydroxy acid transport diffusion C60 extracellular to periplasm (RHA60tex)
   3 hydroxyhexanoic acid [compartment p] ⇌ 3 hydroxyhexanoic acid [extracellular space]

118. R 3 Hydroxy acid transport diffusion C70 extracellular to periplasm (RHA70tex)
   3 hydroxyheptanoic acid [compartment p] ⇌ 3 hydroxyheptanoic acid [extracellular space]

119. R 3 Hydroxy acid transport diffusion C80 extracellular to periplasm (RHA80tex)
   3 hydroxyoctanoic acid [compartment p] ⇌ 3 hydroxyoctanoic acid [extracellular space]

120. R 3 Hydroxy acid transport diffusion C90 extracellular to periplasm (RHA90tex)
   3 hydroxynonanoic acid [compartment p] ⇌ 3 hydroxynonanoic acid [extracellular space]

121. R 3 Hydroxyphenyl acid transport diffusion C100 extracellularperiplasm (RHAP100tex)
   3 Hydroxy 10 phenyldecanoic acid [compartment p] ⇌ 3 Hydroxy 10 phenyldecanoic acid [extracellular space]

122. R 3 Hydroxyphenyl acid transport diffusion C40 extracellularperiplasm (RHAP40tex)
   3 Hydroxyphenylbutanoic acid [compartment p] ⇌ 3 Hydroxyphenylbutanoic acid [extracellular space]

123. R 3 Hydroxyphenyl acid transport diffusion C50 extracellularperiplasm (RHAP50tex)
   3 Hydroxy 5 phenylpentanoic acic [compartment p] ⇌ 3 Hydroxy 5 phenylpentanoic acic [extracellular space]

124. R 3 Hydroxyphenyl acid transport diffusion C60 extracellularperiplasm (RHAP60tex)
   3 Hydroxy 6 phenylhexanoic acid [compartment p] ⇌ 3 Hydroxy 6 phenylhexanoic acid [extracellular space]

125. R 3 Hydroxyphenyl acid transport diffusion C70 extracellularperiplasm (RHAP70tex)
   3 Hydroxy 7 phenylheptanoic acid [compartment p] ⇌ 3 Hydroxy 7 phenylheptanoic acid [extracellular space]

126. R 3 Hydroxyphenyl acid transport diffusion C80 extracellularperiplasm (RHAP80tex)
   3 Hydroxy 8 phenyloctanoic acid [compartment p] ⇌ 3 Hydroxy 8 phenyloctanoic acid [extracellular space]

127. R 3 Hydroxyphenyl acid transport diffusion C90 extracellularperiplasm (RHAP90tex)
   3 Hydroxy 9 phenylnonanoic acid [compartment p] ⇌ 3 Hydroxy 9 phenylnonanoic acid [extracellular space]

128. R 3 Hydroxyacetylthio acid transport diffusion C40 extracellularperiplasm (RHAT40tex)
   3 Hydroxy 4 acetylthiobutanoic acid [compartment p] ⇌ 3 Hydroxy 4 acetylthiobutanoic acid [extracellular space]

129. R 3 Hydroxyacetylthio acid transport diffusion C60 extracellularperiplasm (RHAT60tex)
   3 Hydroxy 6acetylthiohexanoic acid [compartment p] ⇌ 3 Hydroxy 6acetylthiohexanoic acid [extracellular space]

130. antimonite transport via diffusion extracellular to periplasm (SBO3tex)
   Antimonite [extracellular space] ⇌ Antimonite [compartment p]

131. Siroheme ton dependend transport system extracellular to periplasm (SHEMEtonex)
   H+ [compartment p] + Siroheme [extracellular space] → H+ [cytosol] + Siroheme [compartment p]
   Genes: PP_1006 and PP_5306 and PP_5307 and PP_5308

132. T4HCINNM transport via diffusion extracellular to periplasm (T4HCINNMtex)
   Trans 4 Hydroxycinnamate [extracellular space] ⇌ Trans 4 Hydroxycinnamate [compartment p]

133. Trinitrotoluene transport via diffusion extracellular to periplasm irreversible (TNTtex)
   2 4 6 Trinitrotoluene [extracellular space] → 2 4 6 Trinitrotoluene [compartment p]

134. toluene outer membrane porin transport (TOLtex)
   Toluene [extracellular space] ⇌ Toluene [compartment p]
   Genes: pWW0_127

135. Tetradecanoate transport via facilitated irreversible diffusion extracellular to periplasm (TTDCAtexi)
   Tetradecanoate (n-C14:0) [extracellular space] → Tetradecanoate (n-C14:0) [compartment p]
   Genes: PP_1689

136. Tetradecenoate transport via facilitated irreversible diffusion extracellular to periplasm (TTDCEAtexi)
   Tetradecenoate (n-C14:1) [extracellular space] → Tetradecenoate (n-C14:1) [compartment p]
   Genes: PP_1689

137. Tetracycline transport via TolC system (TTRCYCtpp)
   H+ [compartment p] + Tetracycline [compartment p] → H+ [cytosol] + Tetracycline [extracellular space]
   Genes: (PP_1386 and PP_1385 and PP_1384) or (PP_0958 and PP_0959 and PP_0960)

138. uridine transport via diffusion extracellular to periplasm (URItex)
   Uridine [extracellular space] ⇌ Uridine [compartment p]
   Genes: PP_4291 or PP_4293

139. vacenic acid transport via extracellular to periplasm (VACCtex)
   Vaccenic acid [extracellular space] → Vaccenic acid [compartment p]
   Genes: PP_1689

140. Vanillate transport via diffusion extracellular to periplasm (VANLTtex)
   Vanillate [extracellular space] ⇌ Vanillate [compartment p]
   Genes: PP_1383

141. 4_Hydroxypentanoate transport via diffusion (4HPTNtex)
   4 Hydroxypentanoate [extracellular space] ⇌ 4 Hydroxypentanoate [compartment p]

142. 4_Oxopentanoate transport via diffusion (4OXPTNtex)
   4 Oxopentanoate [extracellular space] ⇌ 4 Oxopentanoate [compartment p]

143. N_Acetylmethionine_sulfoximine transport periplasm (ACMTSOXINtex)
   N Acetylmethionine sulfoximine [extracellular space] ⇌ N Acetylmethionine sulfoximine [compartment p]

144. N_Acetylphosphinothricin transport periplasm (ACPHPHITRNtex)
   N Acetylphosphinothricin [extracellular space] ⇌ N Acetylphosphinothricin [compartment p]

145. D2ONE transport via diffusion extracellular to periplasm (D2ONEtex)
   2 Decanone [extracellular space] ⇌ 2 Decanone [compartment p]

146. D3ONE transport via diffusion extracellular to periplasm (D3ONEtex)
   3 Decanone [extracellular space] ⇌ 3 Decanone [compartment p]

147. D4ONE transport via diffusion extracellular to periplasm (D4ONEtex)
   4 Decanone [extracellular space] ⇌ 4 Decanone [compartment p]

148. Methionine_sulfoximine transport periplasm (MTSOXINtex)
   Methionine sulfoximine [extracellular space] ⇌ Methionine sulfoximine [compartment p]

149. N2ONE transport via diffusion extracellular to periplasm (N2ONEtex)
   2 Nonanone [extracellular space] ⇌ 2 Nonanone [compartment p]

150. L_Phosphinothricin transport periplasm (PPTRNtex)
   L Phosphinothricin [extracellular space] ⇌ L Phosphinothricin [compartment p]

151. UND2ONE transport via diffusion extracellular to periplasm (UND2ONEtex)
   2 Undecanone [extracellular space] ⇌ 2 Undecanone [compartment p]

152. N-acetylneuraminate transport via diffusion (extracellular to periplasm) (ACNAMtex)
   N-Acetylneuraminate [extracellular space] → N-Acetylneuraminate [compartment p]
   Genes: nanC [b4311] or ompF [b0929] or ompC [b2215] Closed in the default model.

153. 1-O-methyl-Beta-D-glucuronate via diffusion (extracellular) (METGLCURtex)
   1-O-methyl-Beta-D-glucuronate [extracellular space] → 1-O-methyl-Beta-D-glucuronate [compartment p]
   Genes: ompN [b1377] or phoE [b0241] or ompC [b2215] or ompF [b0929] Closed in the default model.

154. 4-hydroxyphenylacetate transport via diffusion (extracellular to periplasm) (HPAtex)
   4-Hydroxyphenylacetate [extracellular space] → 4-Hydroxyphenylacetate [compartment p]

155. protoheme transport irreversible out via diffusion periplasm to extracellular (PHEMEtiex)
   Protoheme [compartment p] → Protoheme [extracellular space]

156. Heme ton dependend transport system extracellular to periplasm (PHEMEtonex)
   H+ [compartment p] + Protoheme [extracellular space] → H+ [cytosol] + Protoheme [compartment p]
   Genes: PP_1006 and PP_5306 and PP_5307 and PP_5308

Genes: PP_1382, PP_1383, PP_1689, PP_4291, PP_4293, PP_0883, PP_1386, PP_1385, PP_1384, PP_0958, PP_0959, PP_0960, PP_4838, PP_5306, PP_5307, PP_5308, PP_1206, PP_4613, PP_0867, PP_0350, PP_2242, PP_0160, PP_1006, pWW0_127, nanC, ompF, ompC, ompN, phoE